# Exopolysaccharide biosynthesis - Methylomonas sp. EFPC3
KEGG pathway meec00543
Organism: Methylomonas sp. EFPC3 (Prokaryotes > Bacteria > other Gammaproteobacteria > Methylomonas)
Genes are placed on KEGG's reference pathway by orthology. The organism may not use every step.
Only part of this genome's gene assignments is listed here.
Class: Metabolism > Glycan biosynthesis and metabolism

Extracellular polysaccharides or exopolysaccharides (EPS) are diverse macromolecules synthesized by microorganisms and secreted into the surrounding environment. Major parts of biofilms for bacterial communities are formed by exopolysaccharides, such as colonic acid, alginate, Psl polysaccharide, poly-N-acetyl-glucosamine and vibrio polysaccharide. Other examples of EPSs include amylovoran and stewartan in plant-pathogenic bacteria, as well as industrially used xanthan.

Genes
- PL263_15720: undecaprenyl-phosphate glucose phosphotransferase [K03606; EC 2.7.8.31]
- pgaC (PL263_06575): poly-beta-1,6-N-acetyl-D-glucosamine synthase [K11936; EC 2.4.1.-]
